Pathway: Metabolic pathways - Aspergillus chevalieri (part 3 of 10)
KEGG pathway ache01100
Organism: Aspergillus chevalieri (Eukaryotes > Fungi > Ascomycetes > Eurotiomycetes)
The steps and any description are KEGG's general ones. This genome's genes are matched to them by orthology.
Only part of this genome's gene assignments is listed here.

Citrate cycle, second carbon oxidation, 2-oxoglutarate => oxaloacetate (module M00011, complete in this genome)
4. Succinyl-CoA <=> Succinate. GTP + Succinate + CoA <=> GDP + Orthophosphate + Succinyl-CoA (R00432, EC 6.2.1.4). Catalysed by succinyl-CoA synthetase alpha subunit: TCA8 (ACHE_20482A), ACHE_30140A; succinyl-CoA synthetase beta subunit: TCA9 (ACHE_31052S). Alternatively: ITP + Succinate + CoA <=> IDP + Orthophosphate + Succinyl-CoA (R00727, EC 6.2.1.4). Catalysed by succinyl-CoA synthetase alpha subunit: TCA8, ACHE_30140A; succinyl-CoA synthetase beta subunit: TCA9.
5. Succinate <=> Fumarate. Quinone + Succinate <=> Hydroquinone + Fumarate (R02164, EC 1.3.5.1). Catalysed by succinate dehydrogenase (ubiquinone) flavoprotein subunit: SDH1 (ACHE_70243S); succinate dehydrogenase (ubiquinone) iron-sulfur subunit: SDH2 (ACHE_41042A); succinate dehydrogenase (ubiquinone) membrane anchor subunit: SDH4 (ACHE_30709S).
6. Fumarate <=> (S)-Malate. (S)-Malate <=> Fumarate + H2O (R01082, EC 4.2.1.2). Catalysed by fumarate hydratase, class II: FUM1 (ACHE_50839A).
7. (S)-Malate <=> Oxaloacetate. (S)-Malate + NAD+ <=> Oxaloacetate + NADH + H+ (R00342, EC 1.1.1.37). Catalysed by malate dehydrogenase: ACHE_31300S, MDH1_1 (ACHE_50264S), MDH1_2 (ACHE_60976S).

Glyoxylate cycle (module M00012, complete in this genome)
1. Acetyl-CoA + Oxaloacetate <=> Citrate. Reaction R00351 (ACHE_31383S, ACHE_50076S, CIT1), as in step 1 of module M00010.
2. Citrate <=> cis-Aconitate. Reaction R01325 (ACO1_1, ACHE_70866S), as in step 2 of module M00010.
3. cis-Aconitate <=> Isocitrate. Reaction R01900 (ACO1_1, ACHE_70866S), as in step 2 of module M00010.
4. Isocitrate <=> Glyoxylate. Isocitrate <=> Succinate + Glyoxylate (R00479, EC 4.1.3.1). Catalysed by isocitrate/methylisocitrate lyase: ICL1 (ACHE_10404A), ACHE_50880S, ACHE_70094A.
5. Acetyl-CoA + Glyoxylate <=> (S)-Malate. (S)-Malate + CoA <=> Acetyl-CoA + H2O + Glyoxylate (R00472, EC 2.3.3.9). Catalysed by malate synthase: ACHE_50049S.
6. (S)-Malate <=> Oxaloacetate. Reaction R00342 (ACHE_31300S, MDH1_1, MDH1_2), as in step 7 of module M00011.

Malonate semialdehyde pathway, propanoyl-CoA => acetyl-CoA (module M00013, complete in this genome)
1. Propanoyl-CoA <=> Propenoyl-CoA. Propanoyl-CoA + Oxygen <=> Propenoyl-CoA + Hydrogen peroxide (R12356, EC 1.3.3.6). Catalysed by acyl-CoA oxidase: POX1.
2. Propenoyl-CoA <=> 3-Hydroxypropionyl-CoA. 3-Hydroxypropionyl-CoA <=> Propenoyl-CoA + H2O (R03045, EC 4.2.1.17, 4.2.1.-). Catalysed by enoyl-CoA hydratase: ACHE_40605A; multifunctional beta-oxidation protein: FOX2 (ACHE_31141A).
3. 3-Hydroxypropionyl-CoA <=> 3-Hydroxypropanoate. 3-Hydroxypropanoate + CoA <=> 3-Hydroxypropionyl-CoA + H2O (R03158, EC 3.1.2.4). Catalysed by 3-hydroxyisobutyryl-CoA hydrolase: ACHE_41315S.
4. 3-Hydroxypropanoate <=> 3-Oxopropanoate. 3-Hydroxypropanoate + NAD+ <=> 3-Oxopropanoate + NADH + H+ (R01608, EC 1.1.1.59). Catalysed by 3-hydroxyisobutyrate/3-hydroxypropionate dehydrogenase: ACHE_60140A.
5. 3-Oxopropanoate <=> Acetyl-CoA. 3-Oxopropanoate + CoA + NAD+ <=> Acetyl-CoA + CO2 + NADH + H+ (R00705, EC 1.2.1.18, 1.2.1.27). Catalysed by malonate-semialdehyde dehydrogenase (acetylating) / methylmalonate-semialdehyde dehydrogenase: ACHE_10331S. Alternatively: 3-Oxopropanoate + CoA + NADP+ <=> Acetyl-CoA + CO2 + NADPH + H+ (R00706, EC 1.2.1.18). Catalysed by malonate-semialdehyde dehydrogenase (acetylating) / methylmalonate-semialdehyde dehydrogenase: ACHE_10331S.

Thiamine biosynthesis, pyridoxal-5P => TMP/thiamine/TPP (module M00898, complete in this genome)
1. Glycine + NAD+ <=> ADP-5-ethyl-4-methylthiazole-2-carboxylate. NAD+ + Glycine + [Protein]-L-cysteine <=> ADP-5-ethyl-4-methylthiazole-2-carboxylate + Nicotinamide + [Protein]-dehydroalanine + 3 H2O (R10685, EC 2.4.2.60). Catalysed by cysteine-dependent adenosine diphosphate thiazole synthase: THI4 (ACHE_80625S).
2. ADP-5-ethyl-4-methylthiazole-2-carboxylate <=> 2-(2-Carboxy-4-methylthiazol-5-yl)ethyl phosphate. Reaction R10711.
3. New starting compound: Pyridoxal phosphate <=> 4-Amino-2-methyl-5-(phosphooxymethyl)pyrimidine. Pyridoxal phosphate + L-Histidine <=> 4-Amino-2-methyl-5-(phosphooxymethyl)pyrimidine (R10686). Catalysed by pyrimidine precursor biosynthesis enzyme: NMT1_1 (ACHE_51007S).
4. 4-Amino-2-methyl-5-(phosphooxymethyl)pyrimidine <=> 4-Amino-5-hydroxymethyl-2-methylpyrimidine diphosphate. ATP + 4-Amino-2-methyl-5-(phosphooxymethyl)pyrimidine <=> ADP + 4-Amino-5-hydroxymethyl-2-methylpyrimidine diphosphate (R04509, EC 2.7.4.7). Catalysed by hydroxymethylpyrimidine/phosphomethylpyrimidine kinase / thiaminase: ACHE_40584S.
5. 4-Amino-5-hydroxymethyl-2-methylpyrimidine diphosphate + 2-(2-Carboxy-4-methylthiazol-5-yl)ethyl phosphate <=> Thiamin monophosphate. 4-Amino-5-hydroxymethyl-2-methylpyrimidine diphosphate + 2-(2-Carboxy-4-methylthiazol-5-yl)ethyl phosphate <=> Thiamin monophosphate + Diphosphate + CO2 (R10712, EC 2.5.1.3). Catalysed by thiamine-phosphate diphosphorylase / hydroxyethylthiazole kinase: ACHE_50920A.
6. Thiamin monophosphate <=> Thiamine. Thiamin monophosphate + H2O <=> Thiamine + Orthophosphate (R02135, EC 3.1.3.1, 3.1.3.2). Catalysed by alkaline phosphatase: ACHE_20757A; acid phosphatase: ACHE_30775A, ACHE_60586S; low molecular weight phosphotyrosine protein phosphatase: ACHE_40501A.
7. Thiamine <=> Thiamin diphosphate. ATP + Thiamine <=> AMP + Thiamin diphosphate (R00619, EC 2.7.6.2). Catalysed by thiamine pyrophosphokinase: ACHE_41020A, ACHE_60934A.

Guanine ribonucleotide biosynthesis, IMP => GDP,GTP (module M00050, complete in this genome)
1. IMP <=> Xanthosine 5'-phosphate. IMP + NAD+ + H2O <=> Xanthosine 5'-phosphate + NADH + H+ (R01130, EC 1.1.1.205). Catalysed by IMP dehydrogenase: ACHE_20708S.
2. Xanthosine 5'-phosphate <=> GMP. ATP + Xanthosine 5'-phosphate + Ammonia <=> AMP + Diphosphate + GMP (R01230, EC 6.3.5.2). Catalysed by GMP synthase (glutamine-hydrolysing): GUA1 (ACHE_41337A). Alternatively: ATP + Xanthosine 5'-phosphate + L-Glutamine + H2O <=> AMP + Diphosphate + GMP + L-Glutamate (R01231, EC 6.3.5.2). Catalysed by GMP synthase (glutamine-hydrolysing): GUA1.
3. GMP <=> GDP. ATP + GMP <=> ADP + GDP (R00332, EC 2.7.4.8). Catalysed by guanylate kinase: ACHE_11822S, GUK1 (ACHE_31000A).
4. GDP <=> GTP. ATP + GDP <=> ADP + GTP (R00330, EC 2.7.4.6). Catalysed by nucleoside-diphosphate kinase: NDK1.

Pyrimidine ribonucleotide biosynthesis, UMP => UDP/UTP,CDP/CTP (module M00052, complete in this genome)
1. UMP <=> UDP. ATP + UMP <=> ADP + UDP (R00158, EC 2.7.4.14). Catalysed by UMP-CMP kinase: ACHE_40228S.
2. UDP <=> UTP. ATP + UDP <=> ADP + UTP (R00156, EC 2.7.4.6). Catalysed by nucleoside-diphosphate kinase: NDK1.
3. UTP <=> CTP. ATP + UTP + Ammonia <=> ADP + Orthophosphate + CTP (R00571, EC 6.3.4.2). Catalysed by CTP synthase: URA7 (ACHE_41053A). Alternatively: ATP + UTP + L-Glutamine + H2O <=> ADP + Orthophosphate + CTP + L-Glutamate (R00573, EC 6.3.4.2). Catalysed by CTP synthase: URA7.
4. CTP <=> CDP. ATP + CDP <=> ADP + CTP (R00570, EC 2.7.4.6). Catalysed by nucleoside-diphosphate kinase: NDK1.

C1-unit interconversion, eukaryotes (module M00141, complete in this genome)
1. Tetrahydrofolate <=> 5,10-Methylenetetrahydrofolate. 5,10-Methylenetetrahydrofolate + Glycine + H2O <=> Tetrahydrofolate + L-Serine (R00945, EC 2.1.2.1). Catalysed by glycine hydroxymethyltransferase: SHM2 (ACHE_20882A), SHM1 (ACHE_50324S).
2. 5,10-Methylenetetrahydrofolate <=> 5,10-Methenyltetrahydrofolate. 5,10-Methylenetetrahydrofolate + NADP+ <=> 5,10-Methenyltetrahydrofolate + NADPH (R01220, EC 1.5.1.5). Catalysed by methylenetetrahydrofolate dehydrogenase (NADP+) / methenyltetrahydrofolate cyclohydrolase / formyltetrahydrofolate synthetase: ADE3 (ACHE_70059A). Alternatively: 5,10-Methylenetetrahydrofolate + NAD+ <=> 5,10-Methenyltetrahydrofolate + NADH (R01218, EC 1.5.1.15). Catalysed by methylenetetrahydrofolate dehydrogenase (NAD+): MTD1 (ACHE_31215S).
3. 5,10-Methenyltetrahydrofolate <=> 10-Formyltetrahydrofolate. 5,10-Methenyltetrahydrofolate + H2O <=> 10-Formyltetrahydrofolate + H+ (R01655, EC 3.5.4.9). Catalysed by methylenetetrahydrofolate dehydrogenase (NADP+) / methenyltetrahydrofolate cyclohydrolase / formyltetrahydrofolate synthetase: ADE3.
4. 10-Formyltetrahydrofolate <=> Tetrahydrofolate. Tetrahydrofolate + Formate + ATP <=> ADP + Orthophosphate + 10-Formyltetrahydrofolate (R00943, EC 6.3.4.3). Catalysed by methylenetetrahydrofolate dehydrogenase (NADP+) / methenyltetrahydrofolate cyclohydrolase / formyltetrahydrofolate synthetase: ADE3.

Tyrosine degradation, tyrosine => homogentisate (module M00044, complete in this genome)
1. L-Tyrosine <=> 3-(4-Hydroxyphenyl)pyruvate. L-Tyrosine + 2-Oxoglutarate <=> 3-(4-Hydroxyphenyl)pyruvate + L-Glutamate (R00734, EC 2.6.1.1, 2.6.1.5, 2.6.1.57, 2.6.1.9). Catalysed by histidinol-phosphate aminotransferase: HIS5; aromatic amino acid aminotransferase I / 2-aminoadipate transaminase: ARO8_2; aspartate aminotransferase, cytoplasmic: ACHE_11590S, ACHE_20119S, AAT2 (ACHE_40692S), ACHE_50840S, ACHE_80452A; aspartate aminotransferase, mitochondrial: GOT2 (ACHE_10773A).
2. 3-(4-Hydroxyphenyl)pyruvate <=> Homogentisate. 3-(4-Hydroxyphenyl)pyruvate + Oxygen <=> Homogentisate + CO2 (R02521, EC 1.13.11.27). Catalysed by 4-hydroxyphenylpyruvate dioxygenase: ACHE_80521S.
3. Homogentisate <=> 4-Maleylacetoacetate. Homogentisate + Oxygen <=> 4-Maleylacetoacetate (R02519, EC 1.13.11.5). Catalysed by homogentisate 1,2-dioxygenase: ACHE_80519S, ACHE_80819A.
4. 4-Maleylacetoacetate <=> 4-Fumarylacetoacetate (R03181, EC 5.2.1.2). Catalysed by maleylacetoacetate isomerase: ACHE_80517S.
5. 4-Fumarylacetoacetate <=> Acetoacetate + Fumarate. Acetoacetate + Fumarate <=> 4-Fumarylacetoacetate + H2O (R01364, EC 3.7.1.2). Catalysed by fumarylacetoacetase: ACHE_80518A.

Biotin biosynthesis, pimeloyl-ACP/CoA => biotin (module M00123, complete in this genome)
1. Pimeloyl-[acyl-carrier protein] <=> 8-Amino-7-oxononanoate. Pimeloyl-[acyl-carrier protein] + L-Alanine <=> 8-Amino-7-oxononanoate + Acyl-carrier protein + CO2 (R10124, EC 2.3.1.47). Catalysed by 8-amino-7-oxononanoate synthase: ACHE_50094A.
2. New starting compound: Pimeloyl-CoA <=> 8-Amino-7-oxononanoate. Pimeloyl-CoA + L-Alanine <=> 8-Amino-7-oxononanoate + CoA + CO2 (R03210, EC 2.3.1.47). Catalysed by 8-amino-7-oxononanoate synthase: ACHE_50094A.
3. 8-Amino-7-oxononanoate <=> 7,8-Diaminononanoate. S-Adenosyl-L-methionine + 8-Amino-7-oxononanoate <=> S-Adenosyl-4-methylthio-2-oxobutanoate + 7,8-Diaminononanoate (R03231, EC 2.6.1.62). Catalysed by bifunctional dethiobiotin synthetase / spermidine---8-amino-7-oxononanoate transaminase: ACHE_50095S.
4. 7,8-Diaminononanoate <=> Dethiobiotin. ATP + 7,8-Diaminononanoate + CO2 <=> ADP + Orthophosphate + Dethiobiotin (R03182, EC 6.3.3.3). Catalysed by bifunctional dethiobiotin synthetase / spermidine---8-amino-7-oxononanoate transaminase: ACHE_50095S.
5. Dethiobiotin <=> Biotin. Dethiobiotin + Sulfur donor + 2 S-Adenosyl-L-methionine + 2 e- + 2 H+ <=> Biotin + 2 L-Methionine + 2 5'-Deoxyadenosine (R01078, EC 2.8.1.6). Catalysed by biotin synthase: BIO2 (ACHE_50096S).

Sphingosine biosynthesis (module M00099, complete in this genome)
1. Palmitoyl-CoA <=> 3-Dehydrosphinganine. Palmitoyl-CoA + L-Serine <=> 3-Dehydrosphinganine + CoA + CO2 (R01281, EC 2.3.1.50). Catalysed by serine palmitoyltransferase: LCB1 (ACHE_10438A), LCB2 (ACHE_30284S).
2. 3-Dehydrosphinganine <=> Sphinganine. Sphinganine + NADP+ <=> 3-Dehydrosphinganine + NADPH + H+ (R02978, EC 1.1.1.102). Catalysed by 3-dehydrosphinganine reductase: TSC10 (ACHE_30213A).
3. Sphinganine <=> Dihydroceramide. Acyl-CoA + Sphinganine <=> CoA + Dihydroceramide (R06517, EC 2.3.1.297). Catalysed by very-long-chain ceramide synthase: LAG1 (ACHE_20539A), ACHE_60220A.
4. Dihydroceramide <=> N-Acylsphingosine. Dihydroceramide + 2 Ferrocytochrome b5 + Oxygen + 2 H+ <=> N-Acylsphingosine + 2 Ferricytochrome b5 + 2 H2O (R06519, EC 1.14.19.17). Catalysed by sphingolipid 4-desaturase/C4-monooxygenase: ACHE_20592S.
5. N-Acylsphingosine <=> Sphingosine. N-Acylsphingosine + H2O <=> Fatty acid + Sphingosine (R01494, EC 3.5.1.23). Catalysed by neutral ceramidase: ACHE_11119A.

Galacturonate degradation, fungi, galacturonate => glycerol (module M00630, complete in this genome)
1. D-Galacturonate <=> L-Galactonate. L-Galactonate + NADP+ <=> D-Galacturonate + NADPH + H+ (R07676, EC 1.1.1.365, 1.1.1.-). Catalysed by D-galacturonate reductase: ACHE_21185S; D-galacturonate reductase: GAR1_2 (ACHE_40996S). Alternatively: L-Galactonate + NAD+ <=> D-Galacturonate + NADH + H+ (R10565, EC 1.1.1.-). Catalysed by D-galacturonate reductase: ACHE_21185S.
2. L-Galactonate <=> 2-Dehydro-3-deoxy-L-galactonate. L-Galactonate <=> 2-Dehydro-3-deoxy-L-galactonate + H2O (R10532, EC 4.2.1.146). Catalysed by L-galactonate dehydratase: LGD1 (ACHE_40955S).
3. 2-Dehydro-3-deoxy-L-galactonate <=> L-Glyceraldehyde. 2-Dehydro-3-deoxy-L-galactonate <=> Pyruvate + L-Glyceraldehyde (R10550, EC 4.1.2.54). Catalysed by L-threo-3-deoxy-hexylosonate aldolase: ACHE_21180S.
4. L-Glyceraldehyde <=> Glycerol. L-Glyceraldehyde + NADPH + H+ <=> Glycerol + NADP+ (R10563, EC 1.1.1.372). Catalysed by L-glyceraldehyde reductase: GLD1 (ACHE_80800A).

N-glycan precursor trimming (module M00073, complete in this genome)
1. (Glc)3 (GlcNAc)2 (Man)9 (Asn)1 <=> (Glc)2 (GlcNAc)2 (Man)9 (Asn)1. H2O + G00009 <=> beta-D-Glucose + G00171 (R05979, EC 3.2.1.106). Catalysed by mannosyl-oligosaccharide glucosidase: CWH41 (ACHE_50140A).
2. (Glc)2 (GlcNAc)2 (Man)9 (Asn)1 <=> (Glc)1 (GlcNAc)2 (Man)9 (Asn)1. H2O + G00171 <=> D-Glucose + G00010 (R05980, EC 3.2.1.207). Catalysed by mannosyl-oligosaccharide alpha-1,3-glucosidase: ACHE_50691A.
3. (Glc)1 (GlcNAc)2 (Man)9 (Asn)1 <=> (GlcNAc)2 (Man)9 (Asn)1. H2O + G00010 <=> D-Glucose + G00011 (R05981, EC 3.2.1.207). Catalysed by mannosyl-oligosaccharide alpha-1,3-glucosidase: ACHE_50691A.
4. (GlcNAc)2 (Man)9 (Asn)1 <=> (GlcNAc)2 (Man)8 (Asn)1. H2O + G00011 <=> D-Mannose + G10694 (R06722, EC 3.2.1.209). Catalysed by endoplasmic reticulum Man9GlcNAc2 1,2-alpha-mannosidase: MNS1 (ACHE_11175A).
5. (GlcNAc)2 (Man)8 (Asn)1 <=> (GlcNAc)2 (Man)5 (Asn)1. G10694 + 3 H2O <=> G00012 + 3 D-Mannose (R12479, EC 3.2.1.113). Catalysed by mannosyl-oligosaccharide alpha-1,2-mannosidase: ACHE_10435S, ACHE_10738S, MNS1B (ACHE_30636S).

GABA (gamma-Aminobutyrate) shunt (module M00027, complete in this genome)
1. L-Glutamate <=> 4-Aminobutanoate. L-Glutamate <=> 4-Aminobutanoate + CO2 (R00261, EC 4.1.1.15). Catalysed by glutamate decarboxylase: ACHE_10124S, ACHE_21085S.
2. 4-Aminobutanoate <=> Succinate semialdehyde. 4-Aminobutanoate + 2-Oxoglutarate <=> Succinate semialdehyde + L-Glutamate (R01648, EC 2.6.1.19). Catalysed by 4-aminobutyrate aminotransferase / (S)-3-amino-2-methylpropionate transaminase: UGA1_1 (ACHE_20373A), UGA1_3 (ACHE_60949S).
3. Succinate semialdehyde <=> Succinate. Succinate semialdehyde + NAD+ + H2O <=> Succinate + NADH + H+ (R00713, EC 1.2.1.16). Catalysed by succinate-semialdehyde dehydrogenase / glutarate-semialdehyde dehydrogenase: UGA2_2 (ACHE_11391A), ACHE_11534S, ACHE_30197S, ACHE_51087A, UGA2_1 (ACHE_60947S). Alternatively: Succinate semialdehyde + NADP+ + H2O <=> Succinate + NADPH + H+ (R00714, EC 1.2.1.16, 1.2.1.79). Catalysed by succinate-semialdehyde dehydrogenase / glutarate-semialdehyde dehydrogenase: UGA2_2, ACHE_11534S, ACHE_30197S, ACHE_51087A, UGA2_1.

Methionine degradation (module M00035, complete in this genome)
1. L-Methionine <=> S-Adenosyl-L-methionine. Orthophosphate + Diphosphate + S-Adenosyl-L-methionine <=> ATP + L-Methionine + H2O (R00177, EC 2.5.1.6). Catalysed by S-adenosylmethionine synthetase: SAM2 (ACHE_30138S).
2. S-Adenosyl-L-methionine <=> S-Adenosyl-L-homocysteine. S-Adenosyl-L-methionine + DNA cytosine <=> S-Adenosyl-L-homocysteine + 5-Methylcytosine in DNA (R04858, EC 2.1.1.37). Catalysed by DNA (cytosine-5)-methyltransferase 1: ACHE_50112S.
3. S-Adenosyl-L-homocysteine <=> L-Homocysteine. S-Adenosyl-L-homocysteine + H2O <=> Adenosine + L-Homocysteine (R00192, EC 3.13.2.1). Catalysed by adenosylhomocysteinase: SAH1 (ACHE_30864S).
4. L-Serine + L-Homocysteine <=> L-Cystathionine. L-Serine + L-Homocysteine <=> L-Cystathionine + H2O (R01290, EC 4.2.1.22). Catalysed by cystathionine beta-synthase: CYS4 (ACHE_50303A).

Adenine ribonucleotide biosynthesis, IMP => ADP,ATP (module M00049, complete in this genome)
1. IMP <=> N6-(1,2-Dicarboxyethyl)-AMP. GTP + IMP + L-Aspartate <=> GDP + Orthophosphate + N6-(1,2-Dicarboxyethyl)-AMP (R01135, EC 6.3.4.4). Catalysed by adenylosuccinate synthase: ACHE_30686A.
2. N6-(1,2-Dicarboxyethyl)-AMP <=> AMP. N6-(1,2-Dicarboxyethyl)-AMP <=> Fumarate + AMP (R01083, EC 4.3.2.2). Catalysed by adenylosuccinate lyase: ADE13.
3. AMP => ADP. ATP + AMP <=> 2 ADP (R00127, EC 2.7.4.3). Catalysed by adenylate kinase: ADK1 (ACHE_11261S); adenylate kinase: FAP7 (ACHE_11226S). Alternatively: Nucleoside triphosphate + AMP <=> NDP + ADP (R00333, EC 2.7.4.10). Catalysed by nucleoside-triphosphate--adenylate kinase: ACHE_11731A.
4. ADP <=> ATP. ATP + NDP <=> ADP + Nucleoside triphosphate (R00331, EC 2.7.4.6). Catalysed by nucleoside-diphosphate kinase: NDK1.

Formaldehyde assimilation, xylulose monophosphate pathway (module M00344, complete in this genome)
1. Formaldehyde <=> Glycerone. D-Xylulose 5-phosphate + Formaldehyde <=> D-Glyceraldehyde 3-phosphate + Glycerone (R01440, EC 2.2.1.3). Catalysed by dihydroxyacetone synthase: ACHE_70026A.
2. Glycerone <=> Glycerone phosphate. ATP + Glycerone <=> ADP + Glycerone phosphate (R01011, EC 2.7.1.29). Catalysed by triose/dihydroxyacetone kinase / FAD-AMP lyase (cyclizing): ACHE_41301S, ACHE_80736A.
3. Glycerone phosphate <=> D-Fructose 1,6-bisphosphate. Reaction R01068 (ACHE_20026S, FBA1, ACHE_31305S, ACHE_41041S, ACHE_80290A), as in step 4 of module M00001.
4. D-Fructose 1,6-bisphosphate <=> D-Fructose 6-phosphate. Reaction R00762 (FBP1), as in step 8 of module M00003.

Glycine cleavage system (module M00621, complete in this genome)
1. Glycine + Lipoylprotein <=> [Protein]-S8-aminomethyldihydrolipoyllysine + CO2 (R03425, EC 1.4.4.2). Catalysed by glycine cleavage system P protein (glycine dehydrogenase): GCV2 (ACHE_31202A).
2. [Protein]-S8-aminomethyldihydrolipoyllysine + Tetrahydrofolate <=> Dihydrolipoylprotein + 5,10-Methylenetetrahydrofolate + Ammonia (R04125, EC 2.1.2.10). Catalysed by glycine cleavage system T protein (aminomethyltransferase): GCV1 (ACHE_30123A).
3. Dihydrolipoylprotein <=> Lipoylprotein. Dihydrolipoylprotein + NAD+ <=> Lipoylprotein + NADH + H+ (R03815, EC 1.8.1.4). Catalysed by dihydrolipoyl dehydrogenase: LPD1.
4. From the substrate of step 2: Glycine + Tetrahydrofolate <=> Ammonia + 5,10-Methylenetetrahydrofolate. Glycine + Tetrahydrofolate + NAD+ <=> 5,10-Methylenetetrahydrofolate + Ammonia + CO2 + NADH + H+ (R01221, EC 1.4.1.27). Catalysed by glycine cleavage system P protein (glycine dehydrogenase): GCV2; dihydrolipoyl dehydrogenase: LPD1; glycine cleavage system T protein (aminomethyltransferase): GCV1; glycine cleavage system H protein: GCV3 (ACHE_30312S).

Galactose degradation, Leloir pathway, galactose => alpha-D-glucose-1P (module M00632, complete in this genome)
1. D-Galactose <=> alpha-D-Galactose (R10619, EC 5.1.3.3). Catalysed by aldose 1-epimerase: ACHE_20194A, ACHE_70520S.
2. alpha-D-Galactose <=> alpha-D-Galactose 1-phosphate. ATP + alpha-D-Galactose <=> ADP + alpha-D-Galactose 1-phosphate (R01092, EC 2.7.1.6). Catalysed by galactokinase: GAL1 (ACHE_21002A).
3. alpha-D-Galactose 1-phosphate + UDP-glucose <=> UDP-alpha-D-galactose + D-Glucose 1-phosphate. UDP-glucose + alpha-D-Galactose 1-phosphate <=> D-Glucose 1-phosphate + UDP-alpha-D-galactose (R00955, EC 2.7.7.12). Catalysed by UDPglucose--hexose-1-phosphate uridylyltransferase: GAL7 (ACHE_40902S).
4. UDP-alpha-D-galactose <=> UDP-glucose. UDP-glucose <=> UDP-alpha-D-galactose (R00291, EC 5.1.3.2). Catalysed by UDP-glucose 4-epimerase: GAL10 (ACHE_41073S), ACHE_70235A.

Assimilatory nitrate reduction, nitrate => ammonia (module M00531, complete in this genome)
1. Nitrate <=> Nitrite. Nitrite + NAD+ + H2O <=> Nitrate + NADH + H+ (R00794, EC 1.7.1.1, 1.7.1.2). Catalysed by nitrate reductase (NAD(P)H): ACHE_30392A, ACHE_41045A. Alternatively: Nitrite + NADP+ + H2O <=> Nitrate + NADPH + H+ (R00796, EC 1.7.1.2, 1.7.1.3). Catalysed by nitrate reductase (NAD(P)H): ACHE_30392A, ACHE_41045A.
2. Nitrite <=> Ammonia. Ammonia + 3 NAD+ + 2 H2O <=> Nitrite + 3 NADH + 3 H+ (R00787, EC 1.7.1.4). Catalysed by nitrite reductase (NAD(P)H): ACHE_30394S. Alternatively: Ammonia + 3 NADP+ + 2 H2O <=> Nitrite + 3 NADPH + 3 H+ (R00789, EC 1.7.1.4). Catalysed by nitrite reductase (NAD(P)H): ACHE_30394S.

Leucine biosynthesis, 2-oxoisovalerate => 2-oxoisocaproate (module M00432, complete in this genome)
1. 3-Methyl-2-oxobutanoic acid + Acetyl-CoA <=> alpha-Isopropylmalate. alpha-Isopropylmalate + CoA <=> Acetyl-CoA + 3-Methyl-2-oxobutanoic acid + H2O (R01213, EC 2.3.3.13). Catalysed by 2-isopropylmalate synthase: ACHE_30584A.
2. alpha-Isopropylmalate => (2R,3S)-3-Isopropylmalate. alpha-Isopropylmalate <=> 2-Isopropylmaleate + H2O (R03968, EC 4.2.1.33). Catalysed by 3-isopropylmalate dehydratase: LEU1 (ACHE_40645S). Then: (2R,3S)-3-Isopropylmalate <=> 2-Isopropylmaleate + H2O (R04001, EC 4.2.1.33). Catalysed by 3-isopropylmalate dehydratase: LEU1.
3. (2R,3S)-3-Isopropylmalate <=> 4-Methyl-2-oxopentanoate. (2R,3S)-3-Isopropylmalate + NAD+ <=> (2S)-2-Isopropyl-3-oxosuccinate + NADH + H+ (R04426, EC 1.1.1.85). Catalysed by 3-isopropylmalate dehydrogenase: LEU2B (ACHE_10111A), LEU2 (ACHE_30729A). Then: 4-Methyl-2-oxopentanoate + CO2 <=> (2S)-2-Isopropyl-3-oxosuccinate (R01652). Non-enzymatic.

Fatty acid biosynthesis, initiation (module M00082, complete in this genome)
1. Acetyl-CoA <=> Malonyl-CoA. ATP + Acetyl-CoA + HCO3- <=> ADP + Orthophosphate + Malonyl-CoA (R00742, EC 6.4.1.2). Catalysed by acetyl-CoA carboxylase / biotin carboxylase 1: ACC1 (ACHE_50403S).
2. Malonyl-CoA <=> Malonyl-[acyl-carrier protein]. Malonyl-CoA + Acyl-carrier protein <=> CoA + Malonyl-[acyl-carrier protein] (R01626, EC 2.3.1.86). Catalysed by fatty acid synthase subunit beta, fungi type: FAS1.
3. From the substrate of step 1: Acetyl-CoA <=> Acetyl-[acyl-carrier protein]. Acetyl-CoA + Acyl-carrier protein <=> CoA + Acetyl-[acyl-carrier protein] (R01624, EC 2.3.1.86). Catalysed by fatty acid synthase subunit beta, fungi type: FAS1.
4. Acetyl-[acyl-carrier protein] + Malonyl-[acyl-carrier protein] <=> Acetoacetyl-[acp]. Reaction R04355 (FAS2, CEM1), as in step 1 of module M00083.

Triacylglycerol biosynthesis (module M00089, complete in this genome)
1. sn-Glycerol 3-phosphate <=> 1-Acyl-sn-glycerol 3-phosphate. sn-Glycerol 3-phosphate + Acyl-CoA <=> 1-Acyl-sn-glycerol 3-phosphate + CoA (R00851, EC 2.3.1.15). Catalysed by glycerol-3-phosphate O-acyltransferase / dihydroxyacetone phosphate acyltransferase: ACHE_10570A.
2. 1-Acyl-sn-glycerol 3-phosphate <=> Phosphatidate. Phosphatidate + CoA <=> 1-Acyl-sn-glycerol 3-phosphate + Acyl-CoA (R02241, EC 2.3.1.51). Catalysed by lysophosphatidate acyltransferase: SLC1 (ACHE_50391A); lysophospholipid acyltransferase: ALE1 (ACHE_50227S); 1-acylglycerol-3-phosphate O-acyltransferase: ACHE_50517A.
3. Phosphatidate <=> 1,2-Diacyl-sn-glycerol. Phosphatidate + H2O <=> 1,2-Diacyl-sn-glycerol + Orthophosphate (R02239, EC 3.1.3.4). Catalysed by phosphatidate phosphatase LPIN: ACHE_30631S.
4. 1,2-Diacyl-sn-glycerol <=> Triacylglycerol. Triacylglycerol + CoA <=> 1,2-Diacyl-sn-glycerol + Acyl-CoA (R02251, EC 2.3.1.20). Catalysed by diacylglycerol O-acyltransferase 1: ACHE_50368A.

UDP-GlcNAc biosynthesis, eukaryotes, Fru-6P => UDP-GlcNAc (module M00892, complete in this genome)
1. D-Fructose 6-phosphate <=> D-Glucosamine 6-phosphate. L-Glutamine + D-Fructose 6-phosphate <=> L-Glutamate + D-Glucosamine 6-phosphate (R00768, EC 2.6.1.16). Catalysed by glutamine---fructose-6-phosphate transaminase (isomerizing): GFA1 (ACHE_20430S).
2. D-Glucosamine 6-phosphate <=> N-Acetyl-D-glucosamine 6-phosphate. Acetyl-CoA + D-Glucosamine 6-phosphate <=> CoA + N-Acetyl-D-glucosamine 6-phosphate (R02058, EC 2.3.1.4). Catalysed by glucosamine-phosphate N-acetyltransferase: GNA1 (ACHE_50838A).
3. N-Acetyl-D-glucosamine 6-phosphate <=> N-Acetyl-alpha-D-glucosamine 1-phosphate (R08193, EC 5.4.2.3). Catalysed by phosphoacetylglucosamine mutase: PCM1 (ACHE_11082A).
4. N-Acetyl-alpha-D-glucosamine 1-phosphate <=> UDP-N-acetyl-alpha-D-glucosamine. UTP + N-Acetyl-alpha-D-glucosamine 1-phosphate <=> Diphosphate + UDP-N-acetyl-alpha-D-glucosamine (R00416, EC 2.7.7.23). Catalysed by UDP-N-acetylglucosamine/UDP-N-acetylgalactosamine diphosphorylase: ACHE_70738S.

Serine biosynthesis, glycerate-3P => serine (module M00020, complete in this genome)
1. 3-Phospho-D-glycerate <=> 3-Phosphonooxypyruvate. 3-Phospho-D-glycerate + NAD+ <=> 3-Phosphonooxypyruvate + NADH + H+ (R01513, EC 1.1.1.95). Catalysed by D-3-phosphoglycerate dehydrogenase / 2-oxoglutarate reductase: SER3 (ACHE_11232A).
2. 3-Phosphonooxypyruvate <=> O-Phospho-L-serine. O-Phospho-L-serine + 2-Oxoglutarate <=> 3-Phosphonooxypyruvate + L-Glutamate (R04173, EC 2.6.1.52). Catalysed by phosphoserine aminotransferase: SER1 (ACHE_50240S).
3. O-Phospho-L-serine <=> L-Serine. O-Phospho-L-serine + H2O <=> L-Serine + Orthophosphate (R00582, EC 3.1.3.3). Catalysed by phosphoserine phosphatase: ACHE_70425S.

Phenylalanine biosynthesis, chorismate => phenylpyruvate => phenylalanine (module M00024, complete in this genome)
1. Chorismate <=> Prephenate (R01715, EC 5.4.99.5). Catalysed by chorismate mutase: ARO7 (ACHE_41340A).
2. Prephenate <=> Phenylpyruvate. Prephenate <=> Phenylpyruvate + H2O + CO2 (R01373, EC 4.2.1.51). Catalysed by prephenate dehydratase: PHA2 (ACHE_11216S).
3. Phenylpyruvate <=> L-Phenylalanine. L-Phenylalanine + 2-Oxoglutarate <=> Phenylpyruvate + L-Glutamate (R00694, EC 2.6.1.1, 2.6.1.5, 2.6.1.57, 2.6.1.9). Catalysed by histidinol-phosphate aminotransferase: HIS5; aromatic amino acid aminotransferase I / 2-aminoadipate transaminase: ARO8_2; aspartate aminotransferase, cytoplasmic: ACHE_11590S, ACHE_20119S, AAT2, ACHE_50840S, ACHE_80452A; aspartate aminotransferase, mitochondrial: GOT2.

C10-C20 isoprenoid biosynthesis, non-plant eukaryotes (module M00367, complete in this genome)
1. Dimethylallyl diphosphate + Isopentenyl diphosphate <=> Geranyl diphosphate. Dimethylallyl diphosphate + Isopentenyl diphosphate <=> Diphosphate + Geranyl diphosphate (R01658, EC 2.5.1.1). Catalysed by farnesyl diphosphate synthase: ERG20_1 (ACHE_11459S), ERG20_3 (ACHE_41031S), ERG20_4 (ACHE_51009A); geranylgeranyl diphosphate synthase, type III: BTS1 (ACHE_30428A).
2. Geranyl diphosphate + Isopentenyl diphosphate <=> trans,trans-Farnesyl diphosphate. Geranyl diphosphate + Isopentenyl diphosphate <=> Diphosphate + trans,trans-Farnesyl diphosphate (R02003, EC 2.5.1.10). Catalysed by farnesyl diphosphate synthase: ERG20_1, ERG20_3, ERG20_4; geranylgeranyl diphosphate synthase, type III: BTS1.
3. trans,trans-Farnesyl diphosphate + Isopentenyl diphosphate <=> Geranylgeranyl diphosphate. trans,trans-Farnesyl diphosphate + Isopentenyl diphosphate <=> Diphosphate + Geranylgeranyl diphosphate (R02061, EC 2.5.1.29). Catalysed by geranylgeranyl diphosphate synthase, type III: BTS1.

Proline biosynthesis, glutamate => proline (module M00015, complete in this genome)
1. L-Glutamate <=> L-Glutamyl 5-phosphate. ATP + L-Glutamate <=> ADP + L-Glutamyl 5-phosphate (R00239, EC 2.7.2.11). Catalysed by glutamate 5-kinase: ACHE_50299S.
2. L-Glutamyl 5-phosphate <=> L-Glutamate 5-semialdehyde. L-Glutamate 5-semialdehyde + Orthophosphate + NADP+ <=> L-Glutamyl 5-phosphate + NADPH + H+ (R03313, EC 1.2.1.41). Catalysed by glutamate-5-semialdehyde dehydrogenase: ACHE_50280S.
3. L-Glutamate 5-semialdehyde <=> (S)-1-Pyrroline-5-carboxylate. L-Glutamate 5-semialdehyde <=> (S)-1-Pyrroline-5-carboxylate + H2O (R03314). Non-enzymatic.
4. (S)-1-Pyrroline-5-carboxylate <=> L-Proline. L-Proline + NADP+ <=> (S)-1-Pyrroline-5-carboxylate + NADPH + H+ (R01251, EC 1.5.1.2). Catalysed by pyrroline-5-carboxylate reductase: ACHE_10109S, ACHE_31131A, ACHE_70011S.

UDP-Glc biosynthesis, Glc => UDP-Glc (module M00549, complete in this genome)
1. alpha-D-Glucose <=> alpha-D-Glucose 6-phosphate. Reaction R01786 (GLK1, ACHE_40222A, ACHE_50124S, ACHE_50649A, HXK1), as in step 1 of module M00001.
2. alpha-D-Glucose 6-phosphate <=> D-Glucose 1-phosphate. D-Glucose 1-phosphate <=> alpha-D-Glucose 6-phosphate (R00959, EC 5.4.2.2). Catalysed by phosphoglucomutase: PGM2 (ACHE_21178S), PGM3 (ACHE_40452S).
3. D-Glucose 1-phosphate <=> UDP-glucose. UTP + D-Glucose 1-phosphate <=> Diphosphate + UDP-glucose (R00289, EC 2.7.7.9). Catalysed by UTP--glucose-1-phosphate uridylyltransferase: UGP1 (ACHE_70663A).

Phosphatidylcholine (PC) biosynthesis, PE => PC (module M00091, complete in this genome)
1. Phosphatidylethanolamine <=> Phosphatidyl-N-methylethanolamine. S-Adenosyl-L-methionine + Phosphatidylethanolamine <=> S-Adenosyl-L-homocysteine + Phosphatidyl-N-methylethanolamine (R02056, EC 2.1.1.17). Catalysed by phosphatidylethanolamine/phosphatidyl-N-methylethanolamine N-methyltransferase: OPI3 (ACHE_30977A); phosphatidylethanolamine N-methyltransferase: CHO2 (ACHE_60406A).
2. Phosphatidyl-N-methylethanolamine <=> Phosphatidyl-N-dimethylethanolamine. S-Adenosyl-L-methionine + Phosphatidyl-N-methylethanolamine <=> S-Adenosyl-L-homocysteine + Phosphatidyl-N-dimethylethanolamine (R03424, EC 2.1.1.71). Catalysed by phosphatidylethanolamine/phosphatidyl-N-methylethanolamine N-methyltransferase: OPI3.
3. Phosphatidyl-N-dimethylethanolamine <=> Phosphatidylcholine. S-Adenosyl-L-methionine + Phosphatidyl-N-dimethylethanolamine <=> S-Adenosyl-L-homocysteine + Phosphatidylcholine (R01320, EC 2.1.1.71). Catalysed by phosphatidylethanolamine/phosphatidyl-N-methylethanolamine N-methyltransferase: OPI3.

Phosphatidylethanolamine (PE) biosynthesis, ethanolamine => PE (module M00092, complete in this genome)
1. Ethanolamine <=> Ethanolamine phosphate. ATP + Ethanolamine <=> ADP + Ethanolamine phosphate (R01468, EC 2.7.1.82). Catalysed by ethanolamine kinase: ACHE_30243S.
2. Ethanolamine phosphate <=> CDP-ethanolamine. CTP + Ethanolamine phosphate <=> Diphosphate + CDP-ethanolamine (R02038, EC 2.7.7.14). Catalysed by ethanolamine-phosphate cytidylyltransferase: ACHE_20410A.
